Gut microbiome atlas model msp_0986, a genome-scale metabolic model of Coprococcus catus (metagenomic species pangenome msp_0986): subsystems with one or two reactions
The model file names no subsystems; reactions are grouped by the subsystem or pathway that their identifiers have in BiGG, VMH, KEGG or MetaCyc, so a group may be only a fragment of its pathway.

1. Pyrophosphate phosphohydrolase, EC 3.6.1.1
   H2O + PPi → 2 Phosphate + 2 H+  (cytosol)
Subsystem: (aminomethyl)phosphonate degradation

1. pyruvate:NAD+ 2-oxidoreductase (CoA-acetylating), EC 1.2.4.1, 1.8.1.4, 2.3.1.12, 1.2.1.51
   NAD + CoA + Pyruvate → NADH + CO2 + Acetyl-CoA  (cytosol)
Subsystem: pyruvate fermentation to acetate and lactate I

1. Superoxide:superoxide oxidoreductase, EC 1.15.1.1
   2 O2- → O2 + H2O2  (cytosol)
Subsystem: superoxide radicals degradation

1. (S)-3-Hydroxy-3-methylglutaryl-CoA acetoacetate-lyase, EC 4.1.3.4
   HMG-CoA ⇌ Acetyl-CoA + Acetoacetate  (cytosol)
2. Succinyl-CoA:3-oxo-acid CoA-transferase, EC 2.8.3.5
   Succinyl-CoA + Acetoacetate ⇌ Succinate + Acetoacetyl-CoA  (cytosol)
Subsystem: Synthesis and degradation of ketone bodies

1. GTP 7,8-8,9-dihydrolase, EC 3.5.4.16
   H2O + GTP → Formate + H+ + 7,8-Dihydroneopterin 3'-triphosphate  (cytosol)
Subsystem: superpathway of chorismate metabolism

1. L-Aspartate 1-carboxy-lyase, EC 4.1.1.11, 4.1.1.15
   L-Aspartate + H+ → CO2 + beta-Alanine  (cytosol)
2. Propanoyl-CoA:(acceptor) 2,3-oxidoreductase, EC 1.3.99.3
   Acrylyl-CoA + FADH2 → FAD + Propionyl-CoA  (cytosol)
Subsystem: beta-Alanine metabolism

1. 3'-Phospho-5'-adenylyl sulfate 3'(2')-phosphohydrolase, EC 3.1.3.7
   H2O + 3-phosphoadenylylsulfate → Phosphate + H+ + APS  (cytosol)
2. Sulfur:oxygen oxidoreductase, EC 1.13.11.18
   H2O + O2 + S → H+ + Sulfite  (cytosol)
Subsystem: Sulfur metabolism

1. O-Acetyl-L-homoserine acetate-lyase (adding methanethiol), EC 2.5.1.49, 4.2.99.10
   MTTL + O-Acetyl-L-homoserine → Acetate + L-Methionine + H+  (cytosol)
Subsystem: S-methyl-5-thio-alpha-D-ribose 1-phosphate degradation II

1. Biotin:CoA ligase (AMP-forming), EC 6.2.1.11, 6.3.4.9, 6.3.4.10, 6.3.4.11, 6.3.4.15
   PPi + Biotinyl-5-AMP → ATP + H+ + BIOT  (cytosol)
2. Biotinyl-5'-AMP:apo-[carboxylase] ligase (AMP-forming), EC 6.3.4.9, 6.3.4.10, 6.3.4.11, 6.3.4.15
   Biotinyl-5-AMP + Apo-[carboxylase] → AMP + Holo-[carboxylase]  (cytosol)
Subsystem: Biotin metabolism

1. myo-Inositol 1-phosphate phosphahydrolase, EC 3.1.3.25
   H2O + Inositol 1-phosphate → Phosphate + H+ + L-Inositol  (cytosol)
2. myo-Inositol 4-phosphate phosphahydrolase, EC 3.1.3.25
   H2O + Inositol 4-phosphate → Phosphate + H+ + L-Inositol  (cytosol)
Subsystem: Inositol phosphate metabolism

1. UDP galactose:undecaprenyl-phosphate galactose phosphotransferase, EC 2.7.8.6
   UDP-galactose + Undecaprenylphosphate ⇌ UMP + alpha-D-Galactosyl-diphosphoundecaprenol  (cytosol)
Subsystem: succinoglycan biosynthesis

1. 4-hydroxy-2-oxo-heptandioate succinate semialdehyde-lyase, EC 4.1.2.-
   4-Hydroxy-2-ketopimelate ⇌ Pyruvate + 4-Oxobutanoate  (cytosol)
Subsystem: 4-hydroxyphenylacetate degradation

1. rxn01203, EC 4.1.2.-
   2,4-Dihydroxyhept-2-enedioate → Pyruvate + 4-Oxobutanoate  (cytosol)
2. 3,4-Dihydroxyphenylethyleneglycol:NAD+ oxidoreductase, EC 1.1.1.1
   NADH + H+ + 3,4-Dihydroxymandelaldehyde → NAD + 3,4-Dihydroxyphenylethyleneglycol  (cytosol)
Subsystem: Tyrosine metabolism

1. D-Gluconate:NAD+ 5-oxidoreductase, EC 1.1.1.69
   NADH + H+ + 5-Dehydrogluconate → NAD + GLCN  (cytosol)
2. D-Gluconate:NADP+ 5-oxidoreductase, EC 1.1.1.69
   NADPH + H+ + 5-Dehydrogluconate → NADP + GLCN  (cytosol)
Subsystem: L-idonate degradation

1. ATP:Sedoheptulose 7-phosphate 1-phosphotransferase, EC 2.7.1.11
   ATP + Sedoheptulose7-phosphate → ADP + Sedoheptulose 1,7-bisphosphate  (cytosol)
Subsystem: sedoheptulose bisphosphate bypass

1. L-Aspartate-4-semialdehyde hydro-lyase (adding pyruvate and, EC 4.2.1.52
   Pyruvate + L-Aspartate4-semialdehyde → 2 H2O + H+ + Dihydrodipicolinate  (cytosol)
Subsystem: L-lysine biosynthesis I

1. Carnitine:NAD+ 3-oxidoreductase, EC 1.1.1.108
   NAD + Carnitine ⇌ NADH + H+ + 3-Dehydrocarnitine  (cytosol)
Subsystem: L-carnitine degradation II

1. Succinyl-CoA:citramalate CoA-transferase, EC 2.8.3.7
   Succinyl-CoA + Itaconate ⇌ Succinate + Itaconyl-CoA  (cytosol)
Subsystem: C5-Branched dibasic acid metabolism

1. 2-Methylpropanoyl-CoA:(acceptor) 2,3-oxidoreductase, EC 1.3.99.3, 1.3.99.12
   FADH2 + Methacrylyl-CoA → FAD + Isobutyryl-CoA  (cytosol)
Subsystem: L-valine degradation I

1. O3-Acetyl-L-serine acetate-lyase (adding hydrogen sulfide), EC 2.5.1.47
   O-Acetyl-L-serine + Selenide ⇌ Acetate + H+ + Selenocysteine  (cytosol)
Subsystem: superpathway of seleno-compound metabolism

1. epsilon-Caprolactone lactonohydrolase, EC 3.1.1.17
   H2O + 2-Oxepanone → H+ + 6-Hydroxyhexanoate  (cytosol)
2. dicarboxylate acyl-coa dehydrogenase (c6:0), EC 1.3.99.-
   FADH2 + 5-Carboxy-2-pentenoyl-CoA → FAD + Adipyl-CoA  (cytosol)
Subsystem: Caprolactam degradation

1. (5-Glutamyl)-peptide:amino-acid 5-glutamyltransferase, EC 2.3.2.2
   H2O + Leukotriene C4 ⇌ L-Glutamate + LTD4  (cytosol)
Subsystem: arachidonate metabolites biosynthesis

1. D-threo-2,4-diaminopentanoate:NADP+ oxidoreductase(phosphorylating), EC 1.2.1.12, 1.4.1.12
   H2O + NADP + 2,4-Diaminopentanoate ⇌ NADPH + NH3 + H+ + 2-Amino-4-oxopentanoate  (cytosol)
Subsystem: D-Arginine and D-ornithine metabolism

1. dTDP-4-amino-4,6-dideoxy-D-galactose:2-oxoglutarate aminotransferase, EC 2.6.1.59, 2.6.1.33
   2-Oxoglutarate + dTDP-4-amino-4,6-dideoxy-D-galactose → L-Glutamate + dTDP-4-oxo-6-deoxy-D-glucose  (cytosol)
2. UDP-N-acetylglucosamine:undecaprenylphosphate N-acetylglucosamine -1-phosphate transferase, EC 2.7.8.33
   UDP-N-acetylglucosamine + Undecaprenylphosphate ⇌ UMP + Undecaprenyl diphospho N-acetyl-glucosamine  (cytosol)
Subsystem: enterobacterial common antigen biosynthesis

1. 3-Ketolactose galactohydrolase, EC 3.2.1.23
   H2O + 3-Ketolactose → beta-D-Glucose + 3-Keto-beta-D-galactose  (cytosol)
Subsystem: lactose degradation II

1. beta-D-Glucosyl-2-coumarinate glucohydrolase, EC 3.2.1.21
   H2O + beta-D-Glucosyl-2-coumarinate → D-Glucose + 2-Coumarinate  (cytosol)
2. S-adenosyl-L-methionine:caffeoyl-CoA 3-O-methyltransferase, EC 2.1.1.104
   S-Adenosyl-L-methionine + 5-Hydroxyferuloyl-CoA ⇌ S-Adenosyl-homocysteine + H+ + Sinapoyl-CoA  (cytosol)
Subsystem: Phenylpropanoid biosynthesis

1. rxn03796, EC 2.3.1.16, 2.3.1.-
   CoA + Benzoyl acetyl-CoA → Acetyl-CoA + Benzoyl-CoA  (cytosol)
Subsystem: Ethylbenzene degradation

1. rxn03798, EC 2.8.3.1
   Acetate + Lactoyl-CoA ⇌ Acetyl-CoA + L-Lactate  (cytosol)
Subsystem: Styrene degradation

1. 4-(Ethylamino)-2-hydroxy-6-(isopropylamino)-1,3,5-triazine, EC 3.5.99.3
   Ethylamine + N-Isopropylammelide → H2O + H+ + Hydroxyatrazine  (cytosol)
2. 4-(ethylamino)-2-hydroxy-6-(isopropylamino)-1,3,5-triazine, EC 3.5.99.3
   H2O + 2-Chloro-4-hydroxy-6-amino-1,3,5-triazine ⇌ H+ + Cl- + Ammelide  (cytosol)
Subsystem: Atrazine degradation

1. (S)-3-Hydroxybutanoyl-CoA:NADP+ oxidoreductase, EC 1.1.1.157
   NADPH + H+ + Acetoacetyl-CoA → NADP + 3-Hydroxybutanoyl-CoA  (cytosol)
Subsystem: acetyl-CoA fermentation to butanoate II

1. sedoheptulose-7-phosphate:D-glyceraldehyde-3-phosphate, EC 2.2.1.1
   ribose-5-phosphate + Aminofructose 6-phosphate → Sedoheptulose7-phosphate + Iminoerythrose 4-phosphate  (cytosol)
Subsystem: Biosynthesis of ansamycins

1. rxn04480
   H+ + Pyridoxamine phosphate + dTDP 1-ester with (6R)-5,6-dihydro-4-hydroxy-6-methyl-5-oxo-2H-pyran ⇌ Pyridoxal phosphate + dTDP-3-amino-2,3,6-trideoxy-D-threo-hexopyranos-4-ulose  (cytosol)
2. rxn04482
   FMN + (S)-4-Hydroxymandelate → FMNH2 + 4-Hydroxybenzoylformate  (cytosol)
Subsystem: Biosynthesis of vancomycin group antibiotics

1. alcohol:NAD+ oxidoreductase, EC 1.1.1.1
   NADH + H+ + 1-Naphthaldehyde → NAD + 1-Naphthalenemethanol  (cytosol)
2. alcohol:NAD+ oxidoreductase, EC 1.1.1.1
   NADH + H+ + 2-Naphthaldehyde → NAD + (2-Naphthyl)methanol  (cytosol)
Subsystem: Naphthalene degradation

1. formyl-CoA:oxalate CoA-transferase, EC 2.8.3.16
   Oxalate + Formyl-CoA ⇌ Formate + Oxalyl-CoA  (cytosol)
Subsystem: oxalate degradation II

1. fatty-acid--CoA ligase (tetradecanoate), EC 6.2.1.3
   ATP + CoA + H+ + Myristic acid → PPi + AMP + Myristoyl-CoA  (cytosol)
Subsystem: long-chain fatty acid activation

1. GDPmannose:dolichyl-phosphate O-beta-D-mannosyltransferase, EC 2.4.1.83
   GDP-mannose + Dolichyl phosphate ⇌ GDP + Dolichyl phosphate D-mannose  (cytosol)
Subsystem: N-Glycan biosynthesis

1. S-(5-deoxy-D-ribos-5-yl)-L-homocysteine homocysteine-lyase, EC 4.4.1.21
   S-Ribosylhomocysteine → Homocysteine + 4-5-dihydroxy-2-3-pentanedione  (cytosol)
Subsystem: S-adenosyl-L-methionine cycle I

1. Acetyl-CoA:1-alkyl-sn-glycero-3-phosphate 2-O-acetyltransferase, EC 2.3.1.51
   Acyl-CoA + 1-Alkyl-sn-glycero-3-phosphate → CoA + 2-Acyl-1-alkyl-sn-glycero-3-phosphate  (cytosol)
Subsystem: Ether lipid metabolism

1. N-Acetyl-D-galactosaminyl-(N-acetylneuraminyl)-D-galactosyl-D-, EC 3.2.1.52
   H2O + GM2 → N-Acetyl-D-chondrosamine + GM3  (cytosol)
Subsystem: Glycosphingolipid biosynthesis - ganglio series

1. Penicillin hydrolase, EC 3.5.2.6
   H2O + Penam → H+ + Penicilloic acid  (cytosol)
Subsystem: Penicillin and cephalosporin biosynthesis

1. rxn07456, EC 6.3.5.5
   2 ATP + NH3 + H2CO3 → 2 ADP + Phosphate + H+ + Carbamoylphosphate  (cytosol)
Subsystem: UREA CYCLE

1. D-Ala-D-Ala dipeptidase, EC 3.4.13.22, 3.4.17.14
   H2O + Ala-Ala ⇌ 2 D-Alanine  (cytosol)
Subsystem: vancomycin resistance I

1. rxn07573, EC 1.1.1.-
   NADPH + H+ + 3-Oxostearoyl-CoA → NADP + 3-Hydroxystearoyl-CoA  (cytosol)
Subsystem: Biosynthesis of unsaturated fatty acids

1. (E)-cinnamoyl-CoA:(R)-phenyllactate CoA-transferase, EC 2.8.3.17
   PLCT + (E)-Cinnamoyl-CoA ⇌ (E)-Cinnamate + (R)-Phenyllactyl-CoA  (cytosol)
Subsystem: Tropane, piperidine and pyridine alkaloid biosynthesis

1. 3-hydroxy-5-oxohexanoyl-CoA:acetate CoA-transferase, EC 2.8.3.8
   Acetyl-CoA + 3-Hydroxy-5-oxohexanoate ⇌ Acetate + 3-Hydroxy-5-oxohexanoyl-CoA  (cytosol)
Subsystem: Aminobenzoate degradation

1. 7-methyl-3-oxo-6-octenoyl-CoA:acetyl-CoA C-acyltransferase, EC 2.3.1.16
   CoA + 7-Methyl-3-oxo-6-octenoyl-CoA → Acetyl-CoA + 5-Methylhex-4-enoyl-CoA  (cytosol)
2. 3-methylcrotonyl-CoA:acetyl-CoA C-acyltransferase, EC 2.3.1.16
   CoA + 5-Methyl-3-oxo-4-hexenoyl-CoA → Acetyl-CoA + Dimethylacryloyl-CoA  (cytosol)
Subsystem: Geraniol degradation

1. acyl-[acyl-carrier-protein] synthetase  (n-C18:0), EC 6.2.1.20
   ATP + H+ + ocdca + ACP ⇌ PPi + AMP + Octadecanoyl-ACP  (cytosol)
Subsystem: heptadecane biosynthesis

1. acyl-[acyl-carrier-protein] synthetase  (n-C10:0), EC 6.2.1.20
   ATP + H+ + Decanoate + ACP ⇌ PPi + AMP + Decanoyl-ACP  (cytosol)
Subsystem: 9-decynoate biosynthesis

1. 2-Oxogluterate dehydrogenase, EC 1.2.4.2, 1.8.1.4, 2.3.1.61
   NAD + CoA + 2-Oxoglutarate → NADH + CO2 + Succinyl-CoA  (cytosol)
Subsystem: superpathway of cytosolic glycolysis (plants), pyruvate dehydrogenase and TCA cycle

1. fatty-acyl-ACP hydrolase, EC 3.1.2.14
   H2O + Palmitoyl-ACP → H+ + Palmitate + ACP  (cytosol)
Subsystem: superpathway of fatty acid biosynthesis II (plant)

1. ketol-acid reductoisomerase (2-Acetolactate), EC 1.1.1.86
   NADPH + H+ + 2-Aceto-2-hydroxybutanoate → NADP + 2,3-Dihydroxy-3-methylvalerate  (cytosol)
Subsystem: superpathway of branched chain amino acid biosynthesis

1. stearoyl-glycerol-3-phosphate O-acyltransferase, EC 2.3.1.15
   Glycerol-3-phosphate + strcoa → CoA + 1-octadecanoyl-sn-glycerol 3-phosphate  (cytosol)
Subsystem: superpathway of phospholipid biosynthesis I (bacteria)

1. rxn11510, EC 2.7.1.-
   ATP + fructoselysine → ADP + Fructoselysine 6-phosphate  (cytosol)
Subsystem: fructoselysine and psicoselysine degradation

1. (5-Glutamyl)-peptide:amino-acid 5-glutamyltransferase, EC 2.3.2.2
   Leukotriene C4 + Amino acid ⇌ LTD4 + 5-L-Glutamyl amino acid  (cytosol)
Subsystem: Arachidonic acid metabolism

1. phosphatidylcholine:retinol O-acyltransferase, EC 2.3.1.135
   Retinol + Lecithin ⇌ 3-Lysolecithin + Retinyl ester  (cytosol)
2. phosphatidylcholine:retinol O-acyltransferase, EC 2.3.1.135
   11-cis-Retinol + Palmitoylphosphatidylcholine ⇌ 11-cis-Retinyl palmitate + 3-Lysolecithin  (cytosol)
Subsystem: Retinol metabolism

1. S-sulfanylglutathione:oxygen oxidoreductase, EC 1.13.11.18
   H2O + O2 + S-Sulfanylglutathione → GSH + Sulfite  (cytosol)
Subsystem: sulfide oxidation III (persulfide dioxygenase)

1. 4-isopropenyl-7-methyloxepan-2-one lactonohydrolase, EC 3.1.1.83
   H2O + (4S,7R)-4-Isopropenyl-7-methyl-2-oxo-oxepanone → (3S)-6-Hydroxy-3-isopropenyl-heptanoate  (cytosol)
Subsystem: Limonene and pinene degradation

1. ATP synthase (four protons for one ATP) (periplasm), EC 3.6.3.14, 7.1.2.2
   ADP [cytosol] + Phosphate [cytosol] + 4 H+ [extracellularC] → H2O [cytosol] + ATP [cytosol] + 3 H+ [cytosol]
Subsystem: ATP biosynthesis

1. 4-Methyl-2-oxopentanoate:NAD+ oxidoreductase, EC 1.2.1.25
   ADP + Phosphate + Isovaleryl-CoA → ATP + CoA + Isovaleric acid  (cytosol)
Subsystem: L-leucine degradation I